Cardiolipin Biosynthesis CL(18:0/22:5(4Z,7Z,10Z,13Z,16Z)/16:0/16:1(9Z)) (SMP0651211)

Organism: Rattus norvegicus
Category: Metabolite Pathway / Metabolic
Propagated by homology from SMP0213331

Description
Cardiolipin (CL) is an important component of the inner mitochondrial membrane where it constitutes about 20% of the total lipid composition. It is essential for the optimal function of numerous enzymes that are involved in mitochondrial energy metabolism (Wikipedia). Cardiolipin biosynthesis occurs mainly in the mitochondria, but there also exists an alternative synthesis route for CDP-diacylglycerol that takes place in the endoplasmic reticulum. This second route may supplement this pathway. All membrane-localized enzymes are coloured dark green in the image. First, dihydroxyacetone phosphate (or glycerone phosphate) from glycolysis is used by the cytosolic enzyme glycerol-3-phosphate dehydrogenase [NAD(+)] to synthesize sn-glycerol 3-phosphate. Second, the mitochondrial outer membrane enzyme glycerol-3-phosphate acyltransferase esterifies an acyl-group to the sn-1 position of sn-glycerol 3-phosphate to form 1-acyl-sn-glycerol 3-phosphate (lysophosphatidic acid or LPA). Third, the enzyme 1-acyl-sn-glycerol-3-phosphate acyltransferase converts LPA into phosphatidic acid (PA or 1,2-diacyl-sn-glycerol 3-phosphate) by esterifying an acyl-group to the sn-2 position of the glycerol backbone. PA is then transferred to the inner mitochondrial membrane to continue cardiolipin synthesis. Fourth, magnesium-dependent phosphatidate cytidylyltransferase catalyzes the conversion of PA into CDP-diacylglycerol. Fifth, CDP-diacylglycerol--glycerol-3-phosphate 3-phosphatidyltransferase synthesizes phosphatidylglycerophosphate (PGP). Sixth, phosphatidylglycerophosphatase and protein-tyrosine phosphatase dephosphorylates PGP to form phosphatidylglycerol (PG). Last, cardiolipin synthase catalyzes the synthesis of cardiolipin by transferring a phosphatidyl group from a second CDP-diacylglycerol to PG. It requires a divalent metal cation cofactor.

References
PMID 15057822, PMID 22673903, PMID 15489334, PMID 15632090